DNA replication - Escherichia coli APEC O78 (APEC)
KEGG pathway ecoa03030
Organism: Escherichia coli APEC O78 (APEC) (Prokaryotes > Bacteria > Enterobacteria > Escherichia)
The steps and any description are KEGG's general ones. This genome's genes are matched to them by orthology.
Class: Genetic Information Processing > Replication and repair

A complex network of interacting proteins and enzymes is required for DNA replication. Generally, DNA replication follows a multistep enzymatic pathway. At the DNA replication fork, a DNA helicase (DnaB or MCM complex) precedes the DNA synthetic machinery and unwinds the duplex parental DNA in cooperation with the SSB or RPA. On the leading strand, replication occurs continuously in a 5 to 3 direction, whereas on the lagging strand, DNA replication occurs discontinuously by synthesis and joining of short Okazaki fragments. In prokaryotes, the leading strand replication apparatus consists of a DNA polymerase (pol III core), a sliding clamp (beta), and a clamp loader (gamma delta complex). The DNA primase (DnaG) is needed to form RNA primers. Normally, during replication of the lagging-strand DNA template, an RNA primer is removed either by an RNase H or by the 5 to 3 exonuclease activity of DNA pol I, and the DNA ligase joins the Okazaki fragments. In eukaryotes, three DNA polymerases (alpha, delta, and epsilon) have been identified. DNA primase forms a permanent complex with DNA polymerase alpha. PCNA and RFC function as a clamp and a clamp loader. FEN 1 and RNase H1 remove the RNA from the Okazaki fragments and DNA ligase I joins the DNA.

## Genes
- APECO78_13020: DNA polymerase III subunit theta [K02345; EC 2.7.7.7]
- APECO78_04490: DNA polymerase III, epsilon subunit-related 3-5 exonuclease [K02342; EC 2.7.7.7]
- dnaE (APECO78_04350): DNA polymerase III subunit alpha [K02337; EC 2.7.7.7]
- APECO78_05870: DNA polymerase III subunits gamma and tau [K02343; EC 2.7.7.7]
- APECO78_09455: DNA polymerase III subunit delta' [K02341; EC 2.7.7.7]
- holA (APECO78_06780): DNA polymerase III subunit delta [K02340; EC 2.7.7.7]
- APECO78_03005: DNA polymerase III subunit psi [K02344; EC 2.7.7.7]
- APECO78_02265: DNA polymerase III subunit chi [K02339; EC 2.7.7.7]
- APECO78_22370: DNA polymerase III subunit beta [K02338; EC 2.7.7.7]
- APECO78_01170: replicative DNA helicase [K02314; EC 5.6.2.3]
- APECO78_19140: DNA primase [K02316; EC 2.7.7.101]
- APECO78_01210: single-stranded DNA-binding protein [K03111]
- APECO78_04485: RNase HI [K03469; EC 3.1.26.4]
- APECO78_04345: ribonuclease HII [K03470; EC 3.1.26.4]
- APECO78_00045: DNA polymerase I [K02335; EC 2.7.7.7]
- ligA (APECO78_15790): NAD-dependent DNA ligase LigA [K01972; EC 6.5.1.2]
- APECO78_22070: NAD-dependent DNA ligase LigB [K01972; EC 6.5.1.2]
